A KEGG organism pathway
Organism: Pseudomonas muyukensis (Prokaryotes > Bacteria > other Gammaproteobacteria > Pseudomonas) (part 5 of 9)
Projected from a reference pathway through KEGG orthologs, so not all of it need apply to this organism.

Reaction sequence 71 (genes listed for only part of it)
4) L-Homoserine <=> O-Succinyl-L-homoserine. Succinyl-CoA + L-Homoserine <=> CoA + O-Succinyl-L-homoserine (R01777, EC 2.3.1.46). Catalysed by homoserine O-acetyltransferase/O-succinyltransferase: KSS95_04550.
5) O-Succinyl-L-homoserine <=> L-Cystathionine. Reaction R03260. No gene is listed for this step.
6) From the product of step 3: L-Homoserine <=> O-Phospho-L-homoserine. ATP + L-Homoserine <=> ADP + O-Phospho-L-homoserine (R01771, EC 2.7.1.39). Catalysed by homoserine kinase type II: KSS95_02735.
7) O-Phospho-L-homoserine <=> L-Cystathionine. Reaction R13363. No gene is listed for this step.
8) L-Cystathionine <=> L-Homocysteine. Reaction R01286. No gene is listed for this step.
9) L-Homocysteine <=> L-Methionine. 5-Methyltetrahydrofolate + L-Homocysteine <=> Tetrahydrofolate + L-Methionine (R00946, EC 2.1.1.13). Catalysed by 5-methyltetrahydrofolate--homocysteine methyltransferase: metH (KSS95_12440). Alternatively: 5-Methyltetrahydropteroyltri-L-glutamate + L-Homocysteine <=> Tetrahydropteroyltri-L-glutamate + L-Methionine (R04405, EC 2.1.1.14). Catalysed by 5-methyltetrahydropteroyltriglutamate--homocysteine methyltransferase: metE (KSS95_07065).

Reaction sequence 72 (genes listed for only part of it)
1) D-Glyceraldehyde 3-phosphate + Pyruvate <=> 1-Deoxy-D-xylulose 5-phosphate. Pyruvate + D-Glyceraldehyde 3-phosphate <=> 1-Deoxy-D-xylulose 5-phosphate + CO2 (R05636, EC 2.2.1.7). Catalysed by 1-deoxy-D-xylulose-5-phosphate synthase: dxs (KSS95_00245).
2) 1-Deoxy-D-xylulose 5-phosphate <=> 2-C-Methyl-D-erythritol 4-phosphate. 2-C-Methyl-D-erythritol 4-phosphate + NADP+ <=> 1-Deoxy-D-xylulose 5-phosphate + NADPH + H+ (R05688, EC 1.1.1.267). Catalysed by 1-deoxy-D-xylulose-5-phosphate reductoisomerase: ispC (KSS95_21815).
3) 2-C-Methyl-D-erythritol 4-phosphate <=> 4-(Cytidine 5'-diphospho)-2-C-methyl-D-erythritol. 2-C-Methyl-D-erythritol 4-phosphate + CTP <=> 4-(Cytidine 5'-diphospho)-2-C-methyl-D-erythritol + Diphosphate (R05633, EC 2.7.7.60). Catalysed by 2-C-methyl-D-erythritol 4-phosphate cytidylyltransferase: ispD (KSS95_21735).
4) 4-(Cytidine 5'-diphospho)-2-C-methyl-D-erythritol <=> 2-Phospho-4-(cytidine 5'-diphospho)-2-C-methyl-D-erythritol. 4-(Cytidine 5'-diphospho)-2-C-methyl-D-erythritol + ATP <=> 2-Phospho-4-(cytidine 5'-diphospho)-2-C-methyl-D-erythritol + ADP (R05634, EC 2.7.1.148). Catalysed by 4-diphosphocytidyl-2-C-methyl-D-erythritol kinase: ispE (KSS95_23810).
5) 2-Phospho-4-(cytidine 5'-diphospho)-2-C-methyl-D-erythritol <=> 2-C-Methyl-D-erythritol 2,4-cyclodiphosphate. 2-Phospho-4-(cytidine 5'-diphospho)-2-C-methyl-D-erythritol <=> 2-C-Methyl-D-erythritol 2,4-cyclodiphosphate + CMP (R05637, EC 4.6.1.12). Catalysed by 2-C-methyl-D-erythritol 2,4-cyclodiphosphate synthase: ispF (KSS95_21715).
6) 2-C-Methyl-D-erythritol 2,4-cyclodiphosphate <=> 1-Hydroxy-2-methyl-2-butenyl 4-diphosphate. 2-C-Methyl-D-erythritol 2,4-cyclodiphosphate + 2 Reduced ferredoxin <=> 1-Hydroxy-2-methyl-2-butenyl 4-diphosphate + H2O + 2 Oxidized ferredoxin (R08689, EC 1.17.7.1). Catalysed by (E)-4-hydroxy-3-methylbut-2-enyl-diphosphate synthase: ispG (KSS95_23185). Alternatively: 1-Hydroxy-2-methyl-2-butenyl 4-diphosphate + H2O + Oxidized flavodoxin <=> 2-C-Methyl-D-erythritol 2,4-cyclodiphosphate + Reduced flavodoxin (R10859, EC 1.17.7.3). Catalysed by (E)-4-hydroxy-3-methylbut-2-enyl-diphosphate synthase: ispG.
7) 1-Hydroxy-2-methyl-2-butenyl 4-diphosphate <=> Isopentenyl diphosphate. 1-Hydroxy-2-methyl-2-butenyl 4-diphosphate + 2 Reduced ferredoxin + 2 H+ <=> Isopentenyl diphosphate + 2 Oxidized ferredoxin + H2O (R05884, EC 1.17.7.4). Catalysed by 4-hydroxy-3-methylbut-2-en-1-yl diphosphate reductase: ispH (KSS95_06810).
8) Isopentenyl diphosphate <=> Dimethylallyl diphosphate. Reaction R01123. No gene is listed for this step.

Reaction sequence 73 (genes listed for only part of it)
1) Malonyl-[acyl-carrier protein] <=> Malonyl-[acp] methyl ester. S-Adenosyl-L-methionine + Malonyl-[acyl-carrier protein] <=> S-Adenosyl-L-homocysteine + Malonyl-[acp] methyl ester (R09543, EC 2.1.1.197). Catalysed by malonyl-CoA O-methyltransferase: bioC (KSS95_01120).
2) Malonyl-[acp] methyl ester <=> 3-Ketoglutaryl-[acp] methyl ester. Malonyl-[acp] methyl ester + Malonyl-[acyl-carrier protein] <=> 3-Ketoglutaryl-[acp] methyl ester + CO2 + Acyl-carrier protein (R10115, EC 2.3.1.179, 2.3.1.41). Catalysed by 3-oxoacyl-[acyl-carrier-protein] synthase I: fabB; 3-oxoacyl-[acyl-carrier-protein] synthase II: fabF.
3) 3-Ketoglutaryl-[acp] methyl ester <=> 3-Hydroxyglutaryl-[acp] methyl ester. 3-Ketoglutaryl-[acp] methyl ester + NADPH + H+ <=> 3-Hydroxyglutaryl-[acp] methyl ester + NADP+ (R10116, EC 1.1.1.100). Catalysed by 3-oxoacyl-[acyl-carrier protein] reductase: KSS95_06090, KSS95_10120, fabG, KSS95_15545.
4) 3-Hydroxyglutaryl-[acp] methyl ester <=> Enoylglutaryl-[acp] methyl ester. 3-Hydroxyglutaryl-[acp] methyl ester <=> Enoylglutaryl-[acp] methyl ester + H2O (R10117, EC 4.2.1.59). Catalysed by 3-hydroxyacyl-[acyl-carrier-protein] dehydratase: fabZ.
5) Enoylglutaryl-[acp] methyl ester <=> Glutaryl-[acp] methyl ester. Reaction R10118. No gene is listed for this step.
6) Glutaryl-[acp] methyl ester <=> 3-Ketopimeloyl-[acp] methyl ester. Glutaryl-[acp] methyl ester + Malonyl-[acyl-carrier protein] <=> 3-Ketopimeloyl-[acp] methyl ester + CO2 + Acyl-carrier protein (R10119, EC 2.3.1.179, 2.3.1.41). Catalysed by 3-oxoacyl-[acyl-carrier-protein] synthase I: fabB; 3-oxoacyl-[acyl-carrier-protein] synthase II: fabF.
7) 3-Ketopimeloyl-[acp] methyl ester <=> 3-Hydroxypimeloyl-[acp] methyl ester. 3-Ketopimeloyl-[acp] methyl ester + NADPH + H+ <=> 3-Hydroxypimeloyl-[acp] methyl ester + NADP+ (R10120, EC 1.1.1.100). Catalysed by 3-oxoacyl-[acyl-carrier protein] reductase: KSS95_06090, KSS95_10120, fabG, KSS95_15545.
8) 3-Hydroxypimeloyl-[acp] methyl ester <=> Enoylpimeloyl-[acp] methyl ester. 3-Hydroxypimeloyl-[acp] methyl ester <=> Enoylpimeloyl-[acp] methyl ester + H2O (R10121, EC 4.2.1.59). Catalysed by 3-hydroxyacyl-[acyl-carrier-protein] dehydratase: fabZ.
9) Enoylpimeloyl-[acp] methyl ester <=> Pimeloyl-[acyl-carrier protein] methyl ester. Reaction R10122. No gene is listed for this step.
10) Pimeloyl-[acyl-carrier protein] methyl ester <=> Pimeloyl-[acyl-carrier protein]. Pimeloyl-[acyl-carrier protein] methyl ester + H2O <=> Pimeloyl-[acyl-carrier protein] + Methanol (R09725, EC 3.1.1.85). Catalysed by pimeloyl-[acyl-carrier protein] methyl ester esterase: KSS95_01125.

Reaction sequence 74 (genes listed for only part of it)
1) Phenylacetic acid <=> Phenylacetyl-CoA. ATP + Phenylacetic acid + CoA <=> AMP + Diphosphate + Phenylacetyl-CoA (R02539, EC 6.2.1.30). Catalysed by phenylacetate-CoA ligase: paaF (KSS95_07380), KSS95_21200.
2) Phenylacetyl-CoA <=> 2-(1,2-Epoxy-1,2-dihydrophenyl)acetyl-CoA. Phenylacetyl-CoA + Oxygen + NADPH + H+ <=> 2-(1,2-Epoxy-1,2-dihydrophenyl)acetyl-CoA + H2O + NADP+ (R09838, EC 1.14.13.149). Catalysed by ring-1,2-phenylacetyl-CoA epoxidase subunit PaaA: paaA (KSS95_15230); ring-1,2-phenylacetyl-CoA epoxidase subunit PaaB: paaB (KSS95_15225); ring-1,2-phenylacetyl-CoA epoxidase subunit PaaC: paaC (KSS95_15220); ring-1,2-phenylacetyl-CoA epoxidase subunit PaaD: paaJ (KSS95_15215); ring-1,2-phenylacetyl-CoA epoxidase subunit PaaE: paaK (KSS95_15210), KSS95_21205.
3) 2-(1,2-Epoxy-1,2-dihydrophenyl)acetyl-CoA <=> 2-Oxepin-2(3H)-ylideneacetyl-CoA (R09837, EC 5.3.3.18). Catalysed by 2-(1,2-epoxy-1,2-dihydrophenyl)acetyl-CoA isomerase: paaG (KSS95_15245).
4) 2-Oxepin-2(3H)-ylideneacetyl-CoA <=> 3-Oxo-5,6-dehydrosuberyl-CoA semialdehyde. Reaction R09836. No gene is listed for this step.
5) 3-Oxo-5,6-dehydrosuberyl-CoA semialdehyde <=> 3-Oxo-5,6-dehydrosuberyl-CoA. Reaction R09820. No gene is listed for this step.
6) 3-Oxo-5,6-dehydrosuberyl-CoA <=> 5-Carboxy-2-pentenoyl-CoA. 3-Oxo-5,6-dehydrosuberyl-CoA + CoA <=> 5-Carboxy-2-pentenoyl-CoA + Acetyl-CoA (R09839, EC 2.3.1.223). Catalysed by 2-(1,2-epoxy-1,2-dihydrophenyl)acetyl-CoA isomerase: paaG.
7) 5-Carboxy-2-pentenoyl-CoA <=> (3S)-3-Hydroxyadipyl-CoA. 5-Carboxy-2-pentenoyl-CoA + H2O <=> (3S)-3-Hydroxyadipyl-CoA (R06942, EC 4.2.1.17). Catalysed by enoyl-CoA hydratase: KSS95_19075; 3-hydroxyacyl-CoA dehydrogenase / enoyl-CoA hydratase / 3-hydroxybutyryl-CoA epimerase / enoyl-CoA isomerase: fadB.
8) (3S)-3-Hydroxyadipyl-CoA <=> 3-Oxoadipyl-CoA. (3S)-3-Hydroxyadipyl-CoA + NAD+ <=> 3-Oxoadipyl-CoA + NADH + H+ (R06941, EC 1.1.1.157, 1.1.1.35). Catalysed by 3-hydroxybutyryl-CoA dehydrogenase: KSS95_14135, paaC (KSS95_15240); 3-hydroxyacyl-CoA dehydrogenase / enoyl-CoA hydratase / 3-hydroxybutyryl-CoA epimerase / enoyl-CoA isomerase: fadB.
9) 3-Oxoadipyl-CoA <=> Succinyl-CoA. Succinyl-CoA + Acetyl-CoA <=> CoA + 3-Oxoadipyl-CoA (R00829, EC 2.3.1.16). Catalysed by acetyl-CoA acyltransferase: fadA.

Reaction sequence 75 (genes listed for only part of it)
1) L-Lysine <=> D-Lysine. Reaction R00460. No gene is listed for this step.
2) D-Lysine <=> 6-Amino-2-oxohexanoate (R13034). Catalysed by D-lysine oxidase: KSS95_16955.
3) 6-Amino-2-oxohexanoate <=> Delta1-Piperideine-2-carboxylate. 6-Amino-2-oxohexanoate <=> Delta1-Piperideine-2-carboxylate + H2O (R04175). Non-enzymatic.
4) Delta1-Piperideine-2-carboxylate <=> L-Pipecolate. L-Pipecolate + NADP+ <=> Delta1-Piperideine-2-carboxylate + NADPH + H+ (R02203, EC 1.5.1.21). Catalysed by delta1-piperideine-2-carboxylate reductase: KSS95_16930.
5) L-Pipecolate <=> (S)-2,3,4,5-Tetrahydropyridine-2-carboxylate. (S)-2,3,4,5-Tetrahydropyridine-2-carboxylate <=> L-Pipecolate (R08414). Catalysed by L-pipecolate oxidase: KSS95_02530.
6) (S)-2,3,4,5-Tetrahydropyridine-2-carboxylate <=> L-2-Aminoadipate 6-semialdehyde. Reaction R02317. No gene is listed for this step.
7) L-2-Aminoadipate 6-semialdehyde <=> L-2-Aminoadipate (R13037). Catalysed by L-aminoadipate-semialdehyde dehydrogenase: KSS95_02535.
8) L-2-Aminoadipate <=> 2-Oxoadipate. L-2-Aminoadipate + 2-Oxoglutarate <=> 2-Oxoadipate + L-Glutamate (R01939, EC 2.6.1.39). Catalysed by 2-aminoadipate transaminase: KSS95_11655.
9) 2-Oxoadipate <=> (R)-2-Hydroxyglutarate. 2-Oxoadipate + Oxygen <=> (R)-2-Hydroxyglutarate + CO2 (R13011, EC 1.13.11.93). Catalysed by 2-oxoadipate dioxygenase/decarboxylase: KSS95_02545.
10) (R)-2-Hydroxyglutarate <=> 2-Oxoglutarate (R13036, EC 1.1.-.-). Catalysed by (R)-2-hydroxyglutarate dehydrogenase: KSS95_20390.
11) 2-Oxoglutarate <=> Succinate. Reaction R12216. No gene is listed for this step.

Reaction sequence 76 (genes listed for only part of it)
1) Sulfur-carrier protein <=> Adenylyl-[sulfur-carrier protein]. Reaction R07459. No gene is listed for this step.
2) Adenylyl-[sulfur-carrier protein] <=> Thiocarboxy-[sulfur-carrier protein]. [Enzyme]-S-sulfanylcysteine + Adenylyl-[sulfur-carrier protein] + Reduced acceptor <=> AMP + Thiocarboxy-[sulfur-carrier protein] + [Enzyme]-cysteine + Acceptor (R07461, EC 2.8.1.4). Catalysed by tRNA uracil 4-sulfurtransferase: thiI (KSS95_04805).
3) New starting compound: Glycine <=> Iminoglycine. Glycine + Oxygen <=> Iminoglycine + Hydrogen peroxide (R07463, EC 1.4.3.19). Catalysed by glycine oxidase: thiO (KSS95_06840).
4) 1-Deoxy-D-xylulose 5-phosphate + Iminoglycine + Thiocarboxy-[sulfur-carrier protein] <=> 2-[(2R,5Z)-2-Carboxy-4-methylthiazol-5(2H)-ylidene]ethyl phosphate. 1-Deoxy-D-xylulose 5-phosphate + Iminoglycine + Thiocarboxy-[sulfur-carrier protein] <=> 2-[(2R,5Z)-2-Carboxy-4-methylthiazol-5(2H)-ylidene]ethyl phosphate + Sulfur-carrier protein + 2 H2O (R10247, EC 2.8.1.10). Catalysed by thiazole synthase: KSS95_04505.
5) 2-[(2R,5Z)-2-Carboxy-4-methylthiazol-5(2H)-ylidene]ethyl phosphate <=> 2-(2-Carboxy-4-methylthiazol-5-yl)ethyl phosphate. Reaction R09977. No gene is listed for this step.
6) New starting compound: Aminoimidazole ribotide <=> 4-Amino-2-methyl-5-(phosphooxymethyl)pyrimidine. Aminoimidazole ribotide + S-Adenosyl-L-methionine <=> 4-Amino-2-methyl-5-(phosphooxymethyl)pyrimidine + 5'-Deoxyadenosine + L-Methionine + Formate + CO (R03472, EC 4.1.99.17). Catalysed by phosphomethylpyrimidine synthase: thiC (KSS95_05405).
7) 4-Amino-2-methyl-5-(phosphooxymethyl)pyrimidine <=> 4-Amino-5-hydroxymethyl-2-methylpyrimidine diphosphate. ATP + 4-Amino-2-methyl-5-(phosphooxymethyl)pyrimidine <=> ADP + 4-Amino-5-hydroxymethyl-2-methylpyrimidine diphosphate (R04509, EC 2.7.4.7). Catalysed by hydroxymethylpyrimidine/phosphomethylpyrimidine kinase: KSS95_24490.
8) 4-Amino-5-hydroxymethyl-2-methylpyrimidine diphosphate + 2-(2-Carboxy-4-methylthiazol-5-yl)ethyl phosphate <=> Thiamin monophosphate. 4-Amino-5-hydroxymethyl-2-methylpyrimidine diphosphate + 2-(2-Carboxy-4-methylthiazol-5-yl)ethyl phosphate <=> Thiamin monophosphate + Diphosphate + CO2 (R10712, EC 2.5.1.3). Catalysed by thiamine-phosphate pyrophosphorylase: thiE (KSS95_24485).
9) Thiamin monophosphate <=> Thiamin diphosphate. ATP + Thiamin monophosphate <=> ADP + Thiamin diphosphate (R00617, EC 2.7.4.16). Catalysed by thiamine-monophosphate kinase: thiL (KSS95_00280).

Reaction sequence 77
1) L-Glutamine <=> Carbamoyl phosphate. 2 ATP + L-Glutamine + HCO3- + H2O <=> 2 ADP + Orthophosphate + L-Glutamate + Carbamoyl phosphate (R00575, EC 6.3.5.5). Catalysed by carbamoyl-phosphate synthase large subunit: carB (KSS95_06455); carbamoyl-phosphate synthase small subunit: carA (KSS95_06450).
2) Carbamoyl phosphate <=> N-Carbamoyl-L-aspartate. Carbamoyl phosphate + L-Aspartate <=> Orthophosphate + N-Carbamoyl-L-aspartate (R01397, EC 2.1.3.2). Catalysed by aspartate carbamoyltransferase catalytic subunit: KSS95_05035.
3) N-Carbamoyl-L-aspartate <=> (S)-Dihydroorotate. (S)-Dihydroorotate + H2O <=> N-Carbamoyl-L-aspartate (R01993, EC 3.5.2.3). Catalysed by dihydroorotase: KSS95_05030, pyrC (KSS95_08740), KSS95_15595.
4) (S)-Dihydroorotate <=> Orotate. (S)-Dihydroorotate + Quinone <=> Orotate + Hydroquinone (R01868, EC 1.3.5.2). Catalysed by dihydroorotate dehydrogenase: KSS95_10820.
5) Orotate + 5-Phospho-alpha-D-ribose 1-diphosphate <=> Orotidine 5'-phosphate. Orotidine 5'-phosphate + Diphosphate <=> Orotate + 5-Phospho-alpha-D-ribose 1-diphosphate (R01870, EC 2.4.2.10). Catalysed by orotate phosphoribosyltransferase: pyrE (KSS95_03615).
6) Orotidine 5'-phosphate <=> UMP. Orotidine 5'-phosphate <=> UMP + CO2 (R00965, EC 4.1.1.23). Catalysed by orotidine-5'-phosphate decarboxylase: pyrF (KSS95_09910).

Reaction sequence 78 (genes listed for only part of it)
1) Glycine <=> L-Serine. Reaction R00945 (KSS95_01340, KSS95_24080), as in step 4 of reaction sequence 20.
2) L-Serine <=> Hydroxypyruvate. Reaction R00588. No gene is listed for this step.
3) Hydroxypyruvate <=> D-Glycerate. D-Glycerate + NAD+ <=> Hydroxypyruvate + NADH + H+ (R01388, EC 1.1.1.29, 1.1.1.81). Catalysed by glycerate dehydrogenase: KSS95_23650; glyoxylate/hydroxypyruvate/2-ketogluconate reductase: KSS95_07310.
4) D-Glycerate <=> 2-Phospho-D-glycerate. D-Glycerate + ATP <=> 2-Phospho-D-glycerate + ADP (R08572, EC 2.7.1.165). Catalysed by glycerate 2-kinase: KSS95_14940; glycerate 2-kinase: KSS95_19560.
5) 2-Phospho-D-glycerate <=> Phosphoenolpyruvate. Reaction R00658 (eno), as in step 2 of reaction sequence 16.
6) Phosphoenolpyruvate <=> Oxaloacetate. Reaction R00345 (ppc), as in step 3 of reaction sequence 70.
7) Oxaloacetate <=> (S)-Malate. Reaction R00342. No gene is listed for this step.
8) (S)-Malate <=> L-Malyl-CoA. Reaction R01256. No gene is listed for this step.
9) L-Malyl-CoA <=> Glyoxylate. Reaction R00473. No gene is listed for this step.
10) Glyoxylate <=> Glycine. Reaction R00588. No gene is listed for this step.

Reaction sequence 79 (genes listed for only part of it)
1) Acetyl-CoA + Oxaloacetate <=> Citrate. Reaction R00351 (gltA, prpC), as in step 1 of reaction sequence 3.
2) Citrate <=> cis-Aconitate. Reaction R01325 (acnA, acnB), as in step 2 of reaction sequence 3.
3) cis-Aconitate <=> Isocitrate. Reaction R01900 (acnA, acnB), as in step 2 of reaction sequence 3.
4) Isocitrate <=> Glyoxylate. Isocitrate <=> Succinate + Glyoxylate (R00479, EC 4.1.3.1). Catalysed by isocitrate/methylisocitrate lyase: aceA.
5) Acetyl-CoA + Glyoxylate <=> (S)-Malate. (S)-Malate + CoA <=> Acetyl-CoA + H2O + Glyoxylate (R00472, EC 2.3.3.9). Catalysed by malate synthase: KSS95_01165.
6) (S)-Malate <=> Oxaloacetate. Reaction R00342. No gene is listed for this step.

Reaction sequence 80 (genes listed for only part of it)
1) D-Glucose 1-phosphate <=> ADP-glucose. Reaction R00948. No gene is listed for this step.
2) ADP-glucose <=> Amylose. ADP-glucose + Amylose <=> ADP + Amylose (R02421, EC 2.4.1.21). Catalysed by starch synthase: glgA (KSS95_12080).
3) Amylose <=> Starch (R02110, EC 2.4.1.18). Catalysed by 1,4-alpha-glucan branching enzyme: glgB (KSS95_12035).
4) Starch <=> Maltodextrin. Starch + n H2O <=> (n+1) Maltodextrin (R11261, EC 3.2.1.68). Catalysed by isoamylase: glgX (KSS95_12055).
5) Maltodextrin <=> 1-alpha-D-[(1->4)-alpha-D-Glucosyl](n-1)-alpha-D-glucopyranoside (R01824, EC 5.4.99.15). Catalysed by (1->4)-alpha-D-glucan 1-alpha-D-glucosylmutase: KSS95_12065.
6) 1-alpha-D-[(1->4)-alpha-D-Glucosyl](n-1)-alpha-D-glucopyranoside <=> alpha,alpha-Trehalose. 1-alpha-D-[(1->4)-alpha-D-Glucosyl](n-1)-alpha-D-glucopyranoside + H2O <=> alpha,alpha-Trehalose + Maltodextrin (R11256, EC 3.2.1.141). Catalysed by maltooligosyltrehalose trehalohydrolase: treZ (KSS95_12075).

Reaction sequence 81 (genes listed for only part of it)
1) Sedoheptulose 7-phosphate <=> D-glycero-beta-D-manno-Heptose 7-phosphate (R05645, EC 5.3.1.28). Catalysed by D-sedoheptulose 7-phosphate isomerase: KSS95_07650.
2) D-glycero-beta-D-manno-Heptose 7-phosphate <=> D-glycero-beta-D-manno-Heptose 1,7-bisphosphate. ATP + D-glycero-beta-D-manno-Heptose 7-phosphate <=> ADP + D-glycero-beta-D-manno-Heptose 1,7-bisphosphate (R05646, EC 2.7.1.167). Catalysed by D-beta-D-heptose 7-phosphate kinase / D-beta-D-heptose 1-phosphate adenosyltransferase: hldE (KSS95_05365).
3) D-glycero-beta-D-manno-Heptose 1,7-bisphosphate <=> D-glycero-beta-D-manno-Heptose 1-phosphate. D-glycero-beta-D-manno-Heptose 1,7-bisphosphate + H2O <=> D-glycero-beta-D-manno-Heptose 1-phosphate + Orthophosphate (R05647, EC 3.1.3.82). Catalysed by D-glycero-D-manno-heptose 1,7-bisphosphate phosphatase: gmhB.
4) D-glycero-beta-D-manno-Heptose 1-phosphate <=> ADP-D-glycero-beta-D-manno-heptose. ATP + D-glycero-beta-D-manno-Heptose 1-phosphate <=> Diphosphate + ADP-D-glycero-beta-D-manno-heptose (R05644, EC 2.7.7.70). Catalysed by D-beta-D-heptose 7-phosphate kinase / D-beta-D-heptose 1-phosphate adenosyltransferase: hldE.
5) ADP-D-glycero-beta-D-manno-heptose <=> ADP-L-glycero-beta-D-manno-heptose. Reaction R05176. No gene is listed for this step.

Reaction sequence 82 (genes listed for only part of it)
1) L-Valine <=> 3-Methyl-2-oxobutanoic acid. Reaction R01214 (KSS95_13785), as in step 5 of reaction sequence 6.
2) 3-Methyl-2-oxobutanoic acid <=> 2-Dehydropantoate. 5,10-Methylenetetrahydrofolate + 3-Methyl-2-oxobutanoic acid + H2O <=> Tetrahydrofolate + 2-Dehydropantoate (R01226, EC 2.1.2.11). Catalysed by 3-methyl-2-oxobutanoate hydroxymethyltransferase: panB (KSS95_06605).
3) 2-Dehydropantoate <=> (R)-Pantoate. (R)-Pantoate + NADP+ <=> 2-Dehydropantoate + NADPH + H+ (R02472, EC 1.1.1.169). Catalysed by 2-dehydropantoate 2-reductase: KSS95_07800, KSS95_18305.
4) New starting compound: L-Aspartate <=> beta-Alanine. Reaction R00489. No gene is listed for this step.
5) (R)-Pantoate + beta-Alanine <=> Pantothenate. ATP + (R)-Pantoate + beta-Alanine <=> AMP + Diphosphate + Pantothenate (R02473, EC 6.3.2.1). Catalysed by pantoate--beta-alanine ligase: panC (KSS95_06600).

Reaction sequence 83 (genes listed for only part of it)
1) Xanthine <=> Urate. Reaction R02103 (xdhA, xdhB), as in step 7 of reaction sequence 26.
2) Urate <=> 5-Hydroxyisourate. Reaction R02106 or R09514. No gene is listed for this step.
3) 5-Hydroxyisourate <=> 5-Hydroxy-2-oxo-4-ureido-2,5-dihydro-1H-imidazole-5-carboxylate. 5-Hydroxyisourate + H2O <=> 5-Hydroxy-2-oxo-4-ureido-2,5-dihydro-1H-imidazole-5-carboxylate (R06601, EC 3.5.2.17). Catalysed by 5-hydroxyisourate hydrolase: uraH (KSS95_19490).
4) 5-Hydroxy-2-oxo-4-ureido-2,5-dihydro-1H-imidazole-5-carboxylate <=> (S)-Allantoin. 5-Hydroxy-2-oxo-4-ureido-2,5-dihydro-1H-imidazole-5-carboxylate <=> (S)-Allantoin + CO2 (R06604, EC 4.1.1.97). Catalysed by 2-oxo-4-hydroxy-4-carboxy-5-ureidoimidazoline decarboxylase: uraD (KSS95_19500).
5) (S)-Allantoin <=> Allantoate. (S)-Allantoin + H2O <=> Allantoate (R02425, EC 3.5.2.5). Catalysed by allantoinase: puuE (KSS95_19495).
6) Allantoate <=> Urea. Reaction R02422. No gene is listed for this step.

Reaction sequence 84
1) Dimethylallyl diphosphate + Isopentenyl diphosphate <=> Geranyl diphosphate. Dimethylallyl diphosphate + Isopentenyl diphosphate <=> Diphosphate + Geranyl diphosphate (R01658, EC 2.5.1.1). Catalysed by geranylgeranyl diphosphate synthase, type II: ispA (KSS95_00240).
2) Geranyl diphosphate + Isopentenyl diphosphate <=> trans,trans-Farnesyl diphosphate. Geranyl diphosphate + Isopentenyl diphosphate <=> Diphosphate + trans,trans-Farnesyl diphosphate (R02003, EC 2.5.1.10). Catalysed by geranylgeranyl diphosphate synthase, type II: ispA.
3) trans,trans-Farnesyl diphosphate + Isopentenyl diphosphate <=> Geranylgeranyl diphosphate. trans,trans-Farnesyl diphosphate + Isopentenyl diphosphate <=> Diphosphate + Geranylgeranyl diphosphate (R02061, EC 2.5.1.29). Catalysed by geranylgeranyl diphosphate synthase, type II: ispA.

Reaction sequence 85 (genes listed for only part of it)
1) Tetrahydrofolate <=> 5,10-Methylenetetrahydrofolate. Reaction R00945 (KSS95_01340, KSS95_24080), as in step 4 of reaction sequence 20.
2) 5,10-Methylenetetrahydrofolate <=> 5,10-Methenyltetrahydrofolate. 5,10-Methylenetetrahydrofolate + NADP+ <=> 5,10-Methenyltetrahydrofolate + NADPH (R01220, EC 1.5.1.5). Catalysed by methylenetetrahydrofolate dehydrogenase (NADP+) / methenyltetrahydrofolate cyclohydrolase: folD (KSS95_18460).
3) 5,10-Methenyltetrahydrofolate <=> 10-Formyltetrahydrofolate. 5,10-Methenyltetrahydrofolate + H2O <=> 10-Formyltetrahydrofolate + H+ (R01655, EC 3.5.4.9). Catalysed by methylenetetrahydrofolate dehydrogenase (NADP+) / methenyltetrahydrofolate cyclohydrolase: folD.
4) 10-Formyltetrahydrofolate <=> Tetrahydrofolate. Reaction R00943. No gene is listed for this step.

Reaction sequence 86 (genes listed for only part of it)
1) Pyruvate <=> (R)-2-Methylmalate. Reaction R07399. No gene is listed for this step.
2) (R)-2-Methylmalate <=> 2-Methylmaleate. (R)-2-Methylmalate <=> 2-Methylmaleate + H2O (R03896, EC 4.2.1.35). Catalysed by 3-isopropylmalate/(R)-2-methylmalate dehydratase large subunit: leuC; 3-isopropylmalate/(R)-2-methylmalate dehydratase small subunit: leuD.
3) 2-Methylmaleate <=> D-erythro-3-Methylmalate. 2-Methylmaleate + H2O <=> D-erythro-3-Methylmalate (R03898, EC 4.2.1.35). Catalysed by 3-isopropylmalate/(R)-2-methylmalate dehydratase large subunit: leuC; 3-isopropylmalate/(R)-2-methylmalate dehydratase small subunit: leuD.
4) D-erythro-3-Methylmalate <=> 2-Oxobutanoate. 2-Oxobutanoate + CO2 + NADH + H+ <=> D-erythro-3-Methylmalate + NAD+ (R00994, EC 1.1.1.85). Catalysed by 3-isopropylmalate dehydrogenase: leuB.

Reaction sequence 87 (genes listed for only part of it)
1) 5-(2-Hydroxyethyl)-4-methylthiazole <=> 4-Methyl-5-(2-phosphooxyethyl)thiazole. Reaction R04448. No gene is listed for this step.
2) New starting compound: 4-Amino-5-hydroxymethyl-2-methylpyrimidine <=> 4-Amino-2-methyl-5-(phosphooxymethyl)pyrimidine. ATP + 4-Amino-5-hydroxymethyl-2-methylpyrimidine <=> ADP + 4-Amino-2-methyl-5-(phosphooxymethyl)pyrimidine (R03471, EC 2.7.1.49). Catalysed by hydroxymethylpyrimidine/phosphomethylpyrimidine kinase: KSS95_24490.
3) 4-Amino-2-methyl-5-(phosphooxymethyl)pyrimidine <=> 4-Amino-5-hydroxymethyl-2-methylpyrimidine diphosphate. Reaction R04509 (KSS95_24490), as in step 7 of reaction sequence 76.
4) 4-Amino-5-hydroxymethyl-2-methylpyrimidine diphosphate + 4-Methyl-5-(2-phosphooxyethyl)thiazole <=> Thiamin monophosphate. 4-Amino-5-hydroxymethyl-2-methylpyrimidine diphosphate + 4-Methyl-5-(2-phosphooxyethyl)thiazole <=> Diphosphate + Thiamin monophosphate (R03223, EC 2.5.1.3). Catalysed by thiamine-phosphate pyrophosphorylase: thiE.

Reaction sequence 88 (genes listed for only part of it)
1) L-Methionine <=> S-Adenosyl-L-methionine. Orthophosphate + Diphosphate + S-Adenosyl-L-methionine <=> ATP + L-Methionine + H2O (R00177, EC 2.5.1.6). Catalysed by S-adenosylmethionine synthetase: metK (KSS95_05190).
2) S-Adenosyl-L-methionine <=> S-Adenosyl-L-homocysteine. Reaction R04858. No gene is listed for this step.
3) S-Adenosyl-L-homocysteine <=> L-Homocysteine. S-Adenosyl-L-homocysteine + H2O <=> Adenosine + L-Homocysteine (R00192, EC 3.13.2.1). Catalysed by adenosylhomocysteinase: ahcY (KSS95_05150).
4) L-Serine + L-Homocysteine <=> L-Cystathionine. Reaction R01290. No gene is listed for this step.

Reaction sequence 89 (genes listed for only part of it)
1) L-Arginine <=> Agmatine. L-Arginine <=> Agmatine + CO2 (R00566, EC 4.1.1.19). Catalysed by arginine decarboxylase: KSS95_19135; arginine decarboxylase: speA (KSS95_05950).
2) Agmatine <=> Putrescine. Agmatine + H2O <=> Putrescine + Urea (R01157, EC 3.5.3.11). Catalysed by agmatinase: speB (KSS95_18865).
3) New starting compound: S-Adenosyl-L-methionine <=> S-Adenosylmethioninamine. Reaction R00178. No gene is listed for this step.
4) S-Adenosylmethioninamine + Putrescine <=> Spermidine. Reaction R01920. No gene is listed for this step.

Reaction sequence 90 (genes listed for only part of it)
1) Putrescine <=> N-Acetylputrescine. Reaction R01156. No gene is listed for this step.
2) N-Acetylputrescine <=> N4-Acetylaminobutanal. N-Acetylputrescine + H2O + Oxygen <=> N4-Acetylaminobutanal + Ammonia + Hydrogen peroxide (R04025, EC 1.4.3.4). Catalysed by monoamine oxidase: KSS95_05120.
3) N4-Acetylaminobutanal <=> 4-Acetamidobutanoate. N4-Acetylaminobutanal + NAD+ + H2O <=> 4-Acetamidobutanoate + NADH + H+ (R05050, EC 1.2.1.3). Catalysed by aldehyde dehydrogenase (NAD+): KSS95_13525.
4) 4-Acetamidobutanoate <=> 4-Aminobutanoate. Reaction R01987. No gene is listed for this step.

Reaction sequence 91 (genes listed for only part of it)
1) Triacylglycerol <=> 1,2-Diacyl-sn-glycerol. Triacylglycerol + H2O <=> 1,2-Diacyl-sn-glycerol + Fatty acid (R02250, EC 3.1.1.3). Catalysed by triacylglycerol lipase: KSS95_05725.
2) 1,2-Diacyl-sn-glycerol <=> 1-Acylglycerol. 1,2-Diacyl-sn-glycerol + H2O <=> 1-Acylglycerol + Fatty acid (R02687, EC 3.1.1.3). Catalysed by triacylglycerol lipase: KSS95_05725.
3) 1-Acylglycerol <=> Glycerol. Reaction R01351. No gene is listed for this step.

Reaction sequence 92
1) Starch <=> D-Glucose 1-phosphate. Starch + Orthophosphate <=> Amylose + D-Glucose 1-phosphate (R02111, EC 2.4.1.1). Catalysed by glycogen phosphorylase: KSS95_04820; 4-alpha-glucanotransferase: malQ (KSS95_12070).
2) D-Glucose 1-phosphate <=> D-Glucose 6-phosphate (R08639, EC 5.4.2.2). Catalysed by phosphoglucomutase: pgm; phosphomannomutase / phosphoglucomutase: KSS95_03645.

Reaction sequence 93 (genes listed for only part of it)
1) L-Lysine <=> N6-Hydroxy-L-lysine. L-Lysine + Oxygen + NADPH + H+ <=> N6-Hydroxy-L-lysine + NADP+ + H2O (R00448, EC 1.14.13.59). Catalysed by lysine N6-hydroxylase: KSS95_16080.
2) N6-Hydroxy-L-lysine <=> N6-Acetyl-N6-hydroxy-L-lysine. Acetyl-CoA + N6-Hydroxy-L-lysine <=> CoA + N6-Acetyl-N6-hydroxy-L-lysine (R03168, EC 2.3.1.102). Catalysed by acetyl CoA:N6-hydroxylysine acetyl transferase: KSS95_11135.
3) N6-Acetyl-N6-hydroxy-L-lysine + Citrate <=> N2-Citryl-N6-acetyl-N6-hydroxy-L-lysine. Reaction R10090. No gene is listed for this step.
4) N2-Citryl-N6-acetyl-N6-hydroxy-L-lysine <=> Aerobactin. Reaction R10091. No gene is listed for this step.

Reaction sequence 94 (genes listed for only part of it)
1) S,S-Dimethyl-beta-propiothetin <=> 3-(Methylthio)propanoate. Reaction R10333. No gene is listed for this step.
2) 3-(Methylthio)propanoate <=> 3-(Methylthio)propanoyl-CoA. ATP + 3-(Methylthio)propanoate + CoA <=> AMP + Diphosphate + 3-(Methylthio)propanoyl-CoA (R10820, EC 6.2.1.44). Catalysed by 3-(methylthio)propionyl---CoA ligase: KSS95_13515.
3) 3-(Methylthio)propanoyl-CoA <=> 3-(Methylthio)acryloyl-CoA. 3-(Methylthio)propanoyl-CoA + Acceptor <=> 3-(Methylthio)acryloyl-CoA + Reduced acceptor (R11130, EC 1.3.99.41). Catalysed by 3-(methylsulfanyl)propanoyl-CoA dehydrogenase: KSS95_01095, KSS95_01105, KSS95_13505.
4) 3-(Methylthio)acryloyl-CoA <=> Methanethiol + Acetaldehyde. Reaction R10936. No gene is listed for this step.

Reaction sequence 95 (genes listed for only part of it)
1) Lycopene <=> gamma-Carotene. Reaction R05341. No gene is listed for this step.
2) gamma-Carotene <=> beta-Carotene. Reaction R03824. No gene is listed for this step.
3) beta-Carotene => beta-Cryptoxanthin. beta-Carotene + 2 Reduced ferredoxin + H+ + Oxygen <=> beta-Cryptoxanthin + 2 Oxidized ferredoxin + H2O (R07558, EC 1.14.15.24). Catalysed by beta-carotene 3-hydroxylase: KSS95_15565.
4) beta-Cryptoxanthin => Zeaxanthin. beta-Cryptoxanthin + 2 Reduced ferredoxin + H+ + Oxygen <=> Zeaxanthin + 2 Oxidized ferredoxin + H2O (R07559, EC 1.14.15.24). Catalysed by beta-carotene 3-hydroxylase: KSS95_15565.

Further reactions
- 3-Hydroxypropionyl-CoA <=> Propenoyl-CoA. 3-Hydroxypropionyl-CoA <=> Propenoyl-CoA + H2O (R03045, EC 4.2.1.17). Catalysed by enoyl-CoA hydratase: KSS95_19075; 3-hydroxyacyl-CoA dehydrogenase / enoyl-CoA hydratase / 3-hydroxybutyryl-CoA epimerase / enoyl-CoA isomerase: fadB.

Name of this pathway: Metabolic pathways - Pseudomonas muyukensis
KEGG pathway pmuy01100
